One subsystem of akk_GCF_023516715.1 (Zhangjyfree/fast-mic-manuscript), a genome-scale metabolic model of an organism or community that the file does not name: 4 reactions and 3 genes.

- NH3 + ATP + L-Glutamate -> Phosphate + H+ + ADP + L-Glutamine in the cytosol. L-Glutamate:ammonia ligase (ADP-forming) (EC 6.3.1.2), encoded by NZ_JAMGSI010000002_1_1038 or NZ_JAMGSI010000002_1_37.
- L-Aspartate -> NH3 + Fumarate in the cytosol. L-Aspartate ammonia-lyase (EC 3.5.1.38, 3.5.1.2), encoded by NZ_JAMGSI010000001_1_1356.
- NH3 + ATP + Undecaprenyl-diphospho-N-acetylmuramoyl-(N-acetylglucosamine)-L-alanyl-D-glutamyl-L-lysyl-D-alanyl-D-alanine -> Phosphate + H+ + ADP + Undecaprenyl-diphospho-N-acetylmuramoyl-(N-acetylglucosamine)-L-alanyl-D-glutaminyl-L-lysyl-D-alanyl-D-alanine in the cytosol. glutamine synthetase, putative (EC 6.3.1.2), encoded by NZ_JAMGSI010000002_1_1038 or NZ_JAMGSI010000002_1_37.
- NH3 + ATP + Undecaprenyl-diphospho-N-acetylmuramoyl--N-acetylglucosamine-L-ala-D-glu-meso-2-6-diaminopimeloyl-D-ala-D-ala -> Phosphate + H+ + ADP + Undecaprenyl-diphospho-N-acetylmuramoyl-(N-acetylglucosamine)-L-alanyl-D-glutaminyl-meso-2,6-diaminopimeloyl-D-alanyl-D-alanine in the cytosol. glutamine synthetase, putative (EC 6.3.1.2), encoded by NZ_JAMGSI010000002_1_1038 or NZ_JAMGSI010000002_1_37.

Genes: NZ_JAMGSI010000002_1_1038, NZ_JAMGSI010000002_1_37, NZ_JAMGSI010000001_1_1356

Subsystem: L-aspartate degradation II (aerobic)